1776047.0 (lanl/friendlyNets): Exchange and demand reactions
Organism: Clostridium sp. C105KSO15
94 reactions.

Boundary reactions, extracellular space, both ways: H+; Fumarate; Galactose; Succinate; L-methionine R-oxide; Pb; Xylose; ARSENOBETAINE; Salicin; Cd2+; LACT; Cbl; GLUM; D-Fructose; Glycerol-3-phosphate; L-Glutamate; Na+; Cu2+; L-Leucine; D-Mannitol; chromate; Cys-Gly; NH3; Ni2+; Maltose; K+; Glycerol; Phosphate; L-Methionine; Citrate; Zn2+; Sucrose; Dulcose; 2-keto-3-deoxygluconate; Spermidine; D-Methionine; L-Aspartate; N-Acetyl-D-glucosamine; Gly-Cys; Ursin; Putrescine; XAN; Allantoin; Riboflavin; L-Cysteine; L-Arabinose; Amylotriose; Sorbitol; Cytosine; Molybdate; D-Mannose; Thiamin; Fe2+; Thyminose; Formate; Co2+; BET; L-Methionine S-oxide; Hg2+; Aminoethanol; D-Glucose; TRHL; D-Ribose; Mg; Sulfate; Maltohexaose; L-Isoleucine; BIOT; L-Ascorbate; Vitamin B12; Uracil; L-Glutamine; L-Valine; CELB; Calomide; Ala-Ala; N-Acetylmuramate; Cl-; H2O; fe3; O2; CO2.

Boundary reactions, cytosol, leaves the system: Biomass; glycogen(n-1); S-Adenosyl-4-methylthio-2-oxobutanoate.

Boundary reactions, extracellular space, enters the system: Mn2+; Deoxyadenosine; Folate; GSH; Ca2+; Heme; Dephospho-CoA; 1,2-Diacyl-sn-glycerol dioctadecanoyl.

Boundary reactions, extracellular space, leaves the system: 7-8-Diaminononanoate.